A KEGG organism pathway
Organism: Pollutimonas thiosulfatoxidans (Prokaryotes > Bacteria > Betaproteobacteria > Pollutimonas)
Derived from the reference map by orthology, which does not show that the pathway is active here.
Only part of this genome's gene assignments is listed here.

Reaction sequence 1:
(1) Oxaloacetate + Propanoyl-CoA <=> 2-Methylcitrate. 2-Methylcitrate + CoA <=> Propanoyl-CoA + Oxaloacetate + H2O (R00931, EC 2.3.3.5). Catalysed by 2-methylcitrate synthase: CKA81_08160.
(2) 2-Methylcitrate => 2-Methyl-trans-aconitate. 2-Methylcitrate <=> 2-Methyl-trans-aconitate + H2O (R11263, EC 4.2.1.117). Catalysed by 2-methylcitrate dehydratase (2-methyl-trans-aconitate forming): acnD (CKA81_08165).
(3) 2-Methyl-trans-aconitate <=> (Z)-But-2-ene-1,2,3-tricarboxylate (R11264, EC 5.3.3.-). Catalysed by 2-methylaconitate isomerase: prpF (CKA81_08170).
- Alternative to steps 2-3: 2-Methylcitrate => (Z)-But-2-ene-1,2,3-tricarboxylate. 2-Methylcitrate <=> (Z)-But-2-ene-1,2,3-tricarboxylate + H2O (R04424, EC 4.2.1.79). Catalysed by 2-methylcitrate dehydratase: CKA81_08175.
(4) (Z)-But-2-ene-1,2,3-tricarboxylate <=> (2S,3R)-3-Hydroxybutane-1,2,3-tricarboxylate. (2S,3R)-3-Hydroxybutane-1,2,3-tricarboxylate <=> (Z)-But-2-ene-1,2,3-tricarboxylate + H2O (R04425, EC 4.2.1.99). Catalysed by aconitate hydratase 2 / 2-methylisocitrate dehydratase: acnB (CKA81_08185); aconitate hydratase A / 2-methylisocitrate dehydratase: acnA (CKA81_15485).
(5) (2S,3R)-3-Hydroxybutane-1,2,3-tricarboxylate <=> Succinate. (2S,3R)-3-Hydroxybutane-1,2,3-tricarboxylate <=> Pyruvate + Succinate (R00409, EC 4.1.3.30). Catalysed by isocitrate/methylisocitrate lyase: CKA81_07045; methylisocitrate lyase: CKA81_08155.
(6) Succinate <=> Fumarate. Quinone + Succinate <=> Hydroquinone + Fumarate (R02164, EC 1.3.5.1). Catalysed by succinate dehydrogenase flavoprotein subunit: CKA81_08130; succinate dehydrogenase iron-sulfur subunit: sdhB (CKA81_08125), sdhB (CKA81_16910); succinate dehydrogenase cytochrome b subunit: sdhC (CKA81_08140), sdhC (CKA81_16920); succinate dehydrogenase membrane anchor subunit: sdhD (CKA81_08135), sdhD (CKA81_16915).
(7) Fumarate <=> (S)-Malate. (S)-Malate <=> Fumarate + H2O (R01082, EC 4.2.1.2). Catalysed by fumarate hydratase, class II: fumC (CKA81_05640).
(8) (S)-Malate <=> Oxaloacetate. (S)-Malate + NAD+ <=> Oxaloacetate + NADH + H+ (R00342, EC 1.1.1.37). Catalysed by malate dehydrogenase: CKA81_08150.

Reaction sequence 2:
(1) beta-D-Glucose 6-phosphate => D-Glucono-1,5-lactone 6-phosphate. beta-D-Glucose 6-phosphate + NADP+ <=> D-Glucono-1,5-lactone 6-phosphate + NADPH + H+ (R02736, EC 1.1.1.363, 1.1.1.49). Catalysed by glucose-6-phosphate 1-dehydrogenase: zwf (CKA81_05670), zwf (CKA81_08290). Alternatively: beta-D-Glucose 6-phosphate + NAD+ <=> D-Glucono-1,5-lactone 6-phosphate + NADH + H+ (R10907, EC 1.1.1.363). Catalysed by glucose-6-phosphate 1-dehydrogenase: zwf.
(2) D-Glucono-1,5-lactone 6-phosphate => 6-Phospho-D-gluconate. D-Glucono-1,5-lactone 6-phosphate + H2O <=> 6-Phospho-D-gluconate (R02035, EC 3.1.1.31). Catalysed by 6-phosphogluconolactonase: pgl (CKA81_08295).
(3) 6-Phospho-D-gluconate => D-Ribulose 5-phosphate. 6-Phospho-D-gluconate + NADP+ <=> D-Ribulose 5-phosphate + CO2 + NADPH + H+ (R01528, EC 1.1.1.44). Catalysed by 6-phosphogluconate dehydrogenase: gnd (CKA81_05665). Alternatively: 6-Phospho-D-gluconate + NAD+ <=> D-Ribulose 5-phosphate + CO2 + NADH + H+ (R10221, EC 1.1.1.343). Catalysed by 6-phosphogluconate dehydrogenase: gnd.

Reaction sequence 3:
(1) Acetyl-CoA + Oxaloacetate <=> Citrate. Citrate + CoA <=> Acetyl-CoA + H2O + Oxaloacetate (R00351, EC 2.3.3.1, 2.3.3.5). Catalysed by citrate synthase: gltA (CKA81_08115); 2-methylcitrate synthase: CKA81_08160.
(2) Citrate => cis-Aconitate. Citrate <=> cis-Aconitate + H2O (R01325, EC 4.2.1.3). Catalysed by aconitate hydratase: acnA; aconitate hydratase 2 / 2-methylisocitrate dehydratase: acnB.
(3) cis-Aconitate => Isocitrate. Isocitrate <=> cis-Aconitate + H2O (R01900, EC 4.2.1.3). Catalysed by aconitate hydratase: acnA; aconitate hydratase 2 / 2-methylisocitrate dehydratase: acnB.
(4) Isocitrate => Glyoxylate. Isocitrate <=> Succinate + Glyoxylate (R00479, EC 4.1.3.1). Catalysed by isocitrate/methylisocitrate lyase: CKA81_07045.
(5) Acetyl-CoA + Glyoxylate <=> (S)-Malate. (S)-Malate + CoA <=> Acetyl-CoA + H2O + Glyoxylate (R00472, EC 2.3.3.9). Catalysed by malate synthase: CKA81_14250.
(6) (S)-Malate <=> Oxaloacetate. Reaction R00342 (CKA81_08150), as in step 8 of reaction sequence 1.

Reaction sequence 4 (genes listed for only part of it):
(1) Glycerone phosphate <=> D-Glyceraldehyde 3-phosphate. Reaction R01015.
(2) D-Glyceraldehyde 3-phosphate <=> 3-Phospho-D-glyceroyl phosphate. D-Glyceraldehyde 3-phosphate + Orthophosphate + NAD+ <=> 3-Phospho-D-glyceroyl phosphate + NADH + H+ (R01061, EC 1.2.1.12). Catalysed by glyceraldehyde 3-phosphate dehydrogenase (phosphorylating): gap (CKA81_00965).
(3) 3-Phospho-D-glyceroyl phosphate <=> 3-Phospho-D-glycerate. ATP + 3-Phospho-D-glycerate <=> ADP + 3-Phospho-D-glyceroyl phosphate (R01512, EC 2.7.2.3). Catalysed by phosphoglycerate kinase: pgk (CKA81_00970).
(4) 3-Phospho-D-glycerate <=> 2-Phospho-D-glycerate. 2-Phospho-D-glycerate <=> 3-Phospho-D-glycerate (R01518, EC 5.4.2.11). Catalysed by 2,3-bisphosphoglycerate-dependent phosphoglycerate mutase: gpmA (CKA81_15860).
(5) 2-Phospho-D-glycerate <=> Phosphoenolpyruvate. Reaction R00658.
(6) Phosphoenolpyruvate => Pyruvate. ATP + Pyruvate <=> ADP + Phosphoenolpyruvate (R00200, EC 2.7.1.40). Catalysed by pyruvate kinase: pyk (CKA81_07625).

Reaction sequence 5:
(1) Glycine + Lipoylprotein <=> [Protein]-S8-aminomethyldihydrolipoyllysine + CO2 (R03425, EC 1.4.4.2). Catalysed by glycine cleavage system P protein (glycine dehydrogenase): gcvP (CKA81_00425).
(2) [Protein]-S8-aminomethyldihydrolipoyllysine + Tetrahydrofolate <=> Dihydrolipoylprotein + 5,10-Methylenetetrahydrofolate + Ammonia (R04125, EC 2.1.2.10). Catalysed by glycine cleavage system T protein (aminomethyltransferase): gcvT (CKA81_00415).
(3) Dihydrolipoylprotein => Lipoylprotein. Dihydrolipoylprotein + NAD+ <=> Lipoylprotein + NADH + H+ (R03815, EC 1.8.1.4). Catalysed by dihydrolipoyl dehydrogenase: lpdA (CKA81_04315), lpdA (CKA81_06150), CKA81_06195, lpdA (CKA81_08095), CKA81_08790.
(4) From the substrate of step 2: Glycine + Tetrahydrofolate => Ammonia + 5,10-Methylenetetrahydrofolate. Glycine + Tetrahydrofolate + NAD+ <=> 5,10-Methylenetetrahydrofolate + Ammonia + CO2 + NADH + H+ (R01221, EC 1.4.1.27). Catalysed by glycine cleavage system P protein (glycine dehydrogenase): gcvP; dihydrolipoyl dehydrogenase: lpdA, CKA81_06195, CKA81_08790; glycine cleavage system T protein (aminomethyltransferase): gcvT; glycine cleavage system H protein: gcvH (CKA81_00420).

Reaction sequence 6 (genes listed for only part of it):
(1) D-Fructose 6-phosphate + D-Glyceraldehyde 3-phosphate <=> D-Erythrose 4-phosphate + D-Xylulose 5-phosphate (R01067, EC 2.2.1.1). Catalysed by transketolase: tkt (CKA81_00960).
(2) D-Erythrose 4-phosphate + D-Fructose 6-phosphate <=> Sedoheptulose 7-phosphate + D-Glyceraldehyde 3-phosphate. Sedoheptulose 7-phosphate + D-Glyceraldehyde 3-phosphate <=> D-Erythrose 4-phosphate + D-Fructose 6-phosphate (R08575, EC 2.2.1.2). Catalysed by transaldolase: tal (CKA81_09380).
(3) Sedoheptulose 7-phosphate + D-Glyceraldehyde 3-phosphate <=> D-Ribose 5-phosphate + D-Xylulose 5-phosphate (R01641, EC 2.2.1.1). Catalysed by transketolase: tkt.
(4) D-Xylulose 5-phosphate <=> D-Ribulose 5-phosphate. Reaction R01529.
(5) D-Ribulose 5-phosphate <=> D-Ribose 5-phosphate. Reaction R01056.

Reaction sequence 7 (genes listed for only part of it):
(1) D-Ribulose 1,5-bisphosphate => 2-Phosphoglycolate + 3-Phospho-D-glycerate. Reaction R03140.
(2) 2-Phosphoglycolate => Glycolate. Reaction R01334.
(3) Glycolate + Oxygen => Glyoxylate + Hydrogen peroxide. Reaction R00475.
(4) Hydrogen peroxide => Oxygen. 2 Hydrogen peroxide <=> Oxygen + 2 H2O (R00009, EC 1.11.1.6). Catalysed by catalase: CKA81_04920.
(5) From the product of step 3: Glyoxylate + L-Glutamate => 2-Oxoglutarate + Glycine. Glycine + 2-Oxoglutarate <=> Glyoxylate + L-Glutamate (R00372, EC 2.6.1.44). Catalysed by alanine-glyoxylate transaminase / serine-glyoxylate transaminase / serine-pyruvate transaminase: CKA81_01905.
- Alternative to step 5: Glyoxylate => Glycine. L-Alanine + Glyoxylate <=> Pyruvate + Glycine (R00369, EC 2.6.1.44). Catalysed by alanine-glyoxylate transaminase / serine-glyoxylate transaminase / serine-pyruvate transaminase: CKA81_01905.
(6) Glycine => L-Serine. 5,10-Methylenetetrahydrofolate + Glycine + H2O <=> Tetrahydrofolate + L-Serine (R00945, EC 2.1.2.1). Catalysed by glycine hydroxymethyltransferase: glyA (CKA81_10755).
(7) L-Serine + Glyoxylate <=> Hydroxypyruvate + Glycine (R00588, EC 2.6.1.45). Catalysed by alanine-glyoxylate transaminase / serine-glyoxylate transaminase / serine-pyruvate transaminase: CKA81_01905.
(8) Hydroxypyruvate => D-Glycerate. D-Glycerate + NAD+ <=> Hydroxypyruvate + NADH + H+ (R01388, EC 1.1.1.29). Catalysed by glycerate dehydrogenase: CKA81_05615.
(9) D-Glycerate => 3-Phospho-D-glycerate. Reaction R01514.
(10) From the product of step 7: Glycine => Ammonia. Reaction R01221 (gcvP, lpdA, CKA81_06195, CKA81_08790, gcvT, gcvH), as in step 4 of reaction sequence 5.

Reaction sequence 8 (genes listed for only part of it):
(1) Acetyl-CoA + Oxaloacetate <=> Citrate. Reaction R00351 (gltA, CKA81_08160), as in step 1 of reaction sequence 3.
(2) Citrate => Isocitrate. Reaction R01325 (acnA, acnB), as in step 2 of reaction sequence 3. Then: Reaction R01900 (acnA, acnB), as in step 3 of reaction sequence 3. Alternatively: Citrate <=> Isocitrate (R01324, EC 4.2.1.3). Catalysed by aconitate hydratase: acnA; aconitate hydratase 2 / 2-methylisocitrate dehydratase: acnB.
(3) Isocitrate => 2-Oxoglutarate. Reaction R01899 then R00268 or R00267 or R00709.
(4) 2-Oxoglutarate + Enzyme N6-(lipoyl)lysine => [Dihydrolipoyllysine-residue succinyltransferase] S-succinyldihydrolipoyllysine. 2-Oxoglutarate + Thiamin diphosphate <=> 3-Carboxy-1-hydroxypropyl-ThPP + CO2 (R00621, EC 1.2.4.2). Catalysed by 2-oxoglutarate dehydrogenase E1 component: CKA81_08105. Then: 3-Carboxy-1-hydroxypropyl-ThPP + Enzyme N6-(lipoyl)lysine <=> [Dihydrolipoyllysine-residue succinyltransferase] S-succinyldihydrolipoyllysine + Thiamin diphosphate (R03316, EC 1.2.4.2). Catalysed by 2-oxoglutarate dehydrogenase E1 component: CKA81_08105. Alternatively: 2-Oxoglutarate + Enzyme N6-(lipoyl)lysine <=> [Dihydrolipoyllysine-residue succinyltransferase] S-succinyldihydrolipoyllysine + CO2 (R01700, EC 1.2.4.2). Catalysed by 2-oxoglutarate dehydrogenase E1 component: CKA81_08105.
(5) [Dihydrolipoyllysine-residue succinyltransferase] S-succinyldihydrolipoyllysine => Succinyl-CoA + Enzyme N6-(dihydrolipoyl)lysine. Reaction R02570.
(6) Enzyme N6-(dihydrolipoyl)lysine => Enzyme N6-(lipoyl)lysine. Enzyme N6-(dihydrolipoyl)lysine + NAD+ <=> Enzyme N6-(lipoyl)lysine + NADH + H+ (R07618, EC 1.8.1.4). Catalysed by dihydrolipoyl dehydrogenase: lpdA, CKA81_06195, CKA81_08790.
(7) Succinyl-CoA <=> Succinate. ATP + Succinate + CoA <=> ADP + Orthophosphate + Succinyl-CoA (R00405, EC 6.2.1.5). Catalysed by succinyl-CoA synthetase alpha subunit: CKA81_06550; succinyl-CoA synthetase beta subunit: CKA81_06555.
(8) Succinate <=> Fumarate. Reaction R02164 (CKA81_08130, sdhB, sdhC, sdhD), as in step 6 of reaction sequence 1.
(9) Fumarate <=> (S)-Malate. Reaction R01082 (fumC), as in step 7 of reaction sequence 1.
(10) (S)-Malate <=> Oxaloacetate. Reaction R00342 (CKA81_08150), as in step 8 of reaction sequence 1.

Further reactions:
- Acetyl-CoA => Malonyl-CoA. ATP + Acetyl-CoA + HCO3- <=> ADP + Orthophosphate + Malonyl-CoA (R00742, EC 6.4.1.2). Catalysed by acetyl-CoA carboxylase, biotin carboxylase subunit: accC (CKA81_10895); acetyl-CoA carboxylase carboxyl transferase subunit alpha: CKA81_08550; acetyl-CoA carboxylase carboxyl transferase subunit beta: CKA81_02275; acetyl-CoA carboxylase biotin carboxyl carrier protein: accB (CKA81_10900), CKA81_14105.
- 3-Hydroxypropionyl-CoA => Propenoyl-CoA. 3-Hydroxypropionyl-CoA <=> Propenoyl-CoA + H2O (R03045, EC 4.2.1.17). Catalysed by 3-hydroxyacyl-CoA dehydrogenase / enoyl-CoA hydratase / 3-hydroxybutyryl-CoA epimerase: CKA81_14630.
- Crotonoyl-CoA <=> (S)-3-Hydroxybutanoyl-CoA. (S)-3-Hydroxybutanoyl-CoA <=> Crotonoyl-CoA + H2O (R03026, EC 4.2.1.17). Catalysed by 3-hydroxyacyl-CoA dehydrogenase / enoyl-CoA hydratase / 3-hydroxybutyryl-CoA epimerase: CKA81_14630.
- (S)-3-Hydroxybutanoyl-CoA <=> Acetoacetyl-CoA. (S)-3-Hydroxybutanoyl-CoA + NAD+ <=> Acetoacetyl-CoA + NADH + H+ (R01975, EC 1.1.1.35). Catalysed by 3-hydroxyacyl-CoA dehydrogenase / enoyl-CoA hydratase / 3-hydroxybutyryl-CoA epimerase: CKA81_14630.
- Acetoacetyl-CoA <=> Acetyl-CoA. 2 Acetyl-CoA <=> CoA + Acetoacetyl-CoA (R00238, EC 2.3.1.9). Catalysed by acetyl-CoA C-acetyltransferase: CKA81_00350, CKA81_06275, CKA81_09240, CKA81_12795, CKA81_14145, CKA81_14635.
- Pyruvate => Phosphoenolpyruvate. ATP + Pyruvate + H2O <=> AMP + Phosphoenolpyruvate + Orthophosphate (R00199, EC 2.7.9.2). Catalysed by pyruvate, water dikinase: CKA81_06025.
- Acetoacetyl-CoA <=> (R)-3-Hydroxybutanoyl-CoA. (R)-3-Hydroxybutanoyl-CoA + NADP+ <=> Acetoacetyl-CoA + NADPH + H+ (R01977, EC 1.1.1.36). Catalysed by acetoacetyl-CoA reductase: CKA81_08045.
- D-Fructose 1,6-bisphosphate => D-Fructose 6-phosphate. D-Fructose 1,6-bisphosphate + H2O <=> D-Fructose 6-phosphate + Orthophosphate (R00762, EC 3.1.3.11). Catalysed by fructose-1,6-bisphosphatase I: CKA81_07565.
- alpha-D-Glucose 6-phosphate <=> D-Fructose 6-phosphate (R13199, EC 5.3.1.9). Catalysed by glucose-6-phosphate isomerase: CKA81_13445.
- Acetate <=> Acetyl phosphate. ATP + Acetate <=> ADP + Acetyl phosphate (R00315, EC 2.7.2.1). Catalysed by acetate kinase: CKA81_04585.
- Acetate => Acetyl-CoA. ATP + Acetate + CoA <=> AMP + Diphosphate + Acetyl-CoA (R00235, EC 6.2.1.1). Catalysed by acetyl-CoA synthetase: acs (CKA81_02480), CKA81_02560, CKA81_09245, acs (CKA81_09265).
- 5,10-Methylenetetrahydrofolate => 5-Methyltetrahydrofolate. 5-Methyltetrahydrofolate + NAD+ <=> 5,10-Methylenetetrahydrofolate + NADH + H+ (R07168, EC 1.5.1.54). Catalysed by methylenetetrahydrofolate reductase (NADH): metF (CKA81_12265).
- 3-Oxopropanoate => Acetyl-CoA. 3-Oxopropanoate + CoA + NAD+ <=> Acetyl-CoA + CO2 + NADH + H+ (R00705, EC 1.2.1.18, 1.2.1.27). Catalysed by malonate-semialdehyde dehydrogenase (acetylating) / methylmalonate-semialdehyde dehydrogenase: mmsA (CKA81_02450), mmsA (CKA81_05630).
- 3-Oxopropanoate => Acetyl-CoA. 3-Oxopropanoate + CoA + NADP+ <=> Acetyl-CoA + CO2 + NADPH + H+ (R00706, EC 1.2.1.18). Catalysed by malonate-semialdehyde dehydrogenase (acetylating) / methylmalonate-semialdehyde dehydrogenase: mmsA.
- 2-Dehydro-3-deoxy-6-phospho-D-gluconate <=> D-Glyceraldehyde 3-phosphate + Pyruvate (R05605, EC 4.1.2.14). Catalysed by 2-dehydro-3-deoxyphosphogluconate aldolase / (4S)-4-hydroxy-2-oxoglutarate aldolase: CKA81_08245.
- O-Phospho-L-serine => L-Serine. O-Phospho-L-serine + H2O <=> L-Serine + Orthophosphate (R00582, EC 3.1.3.3). Catalysed by phosphoserine phosphatase: serB (CKA81_02095).
- Pyruvate => Acetyl-CoA. Pyruvate + CoA + NAD+ <=> Acetyl-CoA + CO2 + NADH + H+ (R00209, EC 1.2.1.104). Catalysed by pyruvate dehydrogenase E1 component: aceE (CKA81_06160); dihydrolipoyl dehydrogenase: lpdA, CKA81_06195, CKA81_08790; pyruvate dehydrogenase E2 component (dihydrolipoyllysine-residue acetyltransferase): aceF (CKA81_06155).
- 2-Oxoglutarate => Succinyl-CoA. 2-Oxoglutarate + CoA + NAD+ <=> Succinyl-CoA + CO2 + NADH + H+ (R08549, EC 1.2.1.105). Catalysed by 2-oxoglutarate dehydrogenase E1 component: CKA81_08105; dihydrolipoyl dehydrogenase: lpdA, CKA81_06195, CKA81_08790.
- alpha-D-Glucose 6-phosphate <=> beta-D-Fructose 6-phosphate (R02740, EC 5.3.1.9). Catalysed by glucose-6-phosphate isomerase: CKA81_13445.
- L-Serine => Ammonia + Pyruvate. L-Serine <=> Pyruvate + Ammonia (R00220, EC 4.3.1.19). Catalysed by threonine dehydratase: ilvA (CKA81_15980).
- Formate => CO2. Formate + NAD+ <=> H+ + CO2 + NADH (R00519, EC 1.17.1.9). Catalysed by formate dehydrogenase major subunit: CKA81_00675, CKA81_04775; formate dehydrogenase iron-sulfur subunit: CKA81_00680; formate dehydrogenase subunit delta: CKA81_00665; formate dehydrogenase subunit gamma: CKA81_00685.
- D-Gluconic acid => 6-Phospho-D-gluconate. ATP + D-Gluconic acid <=> ADP + 6-Phospho-D-gluconate (R01737, EC 2.7.1.12). Catalysed by gluconokinase: CKA81_14185.
- Formaldehyde => Formate. S-Formylglutathione + H2O <=> Formate + Glutathione (R00527, EC 3.1.2.12). Catalysed by S-formylglutathione hydrolase: fghA (CKA81_14925).
- Formamide => Formate + Ammonia. Formamide + H2O <=> Formate + Ammonia (R00524, EC 3.5.1.49). Catalysed by formamidase: CKA81_12115.

This pathway is Carbon metabolism - Pollutimonas thiosulfatoxidans.
KEGG pathway pus01200
Class: Pathway map

Modules complete in this genome:
- Citrate cycle, first carbon oxidation, oxaloacetate => 2-oxoglutarate (M00010)
- Citrate cycle, second carbon oxidation, 2-oxoglutarate => oxaloacetate (M00011)
- Glyoxylate cycle (M00012)
- Glycolysis, core module involving three-carbon compounds (M00002)
- Pentose phosphate pathway, oxidative phase, glucose-6P => ribulose-5P (M00006)
- Pentose phosphate pathway, non-oxidative phase, fructose-6P => ribose-5P (M00007)
- Glycine cleavage system (M00621)
- Pyruvate oxidation, pyruvate => acetyl-CoA (M00307)
- Methylcitrate cycle (M00982)
